# Teichoic acid biosynthesis - Amycolatopsis sp. EV170708-02-1
KEGG pathway amye00552
Organism: Amycolatopsis sp. EV170708-02-1 (Prokaryotes > Bacteria > Actinomycetota > Amycolatopsis)
Projected from a reference pathway through KEGG orthologs, so not all of it need apply to this organism.
Class: Metabolism > Glycan biosynthesis and metabolism

Reactions
di-trans,poly-cis-Undecaprenyl diphosphate => di-trans,poly-cis-Undecaprenyl phosphate. di-trans,poly-cis-Undecaprenyl diphosphate + H2O <=> di-trans,poly-cis-Undecaprenyl phosphate + Orthophosphate (R05627, EC 3.6.1.27). Catalysed by undecaprenyl-diphosphatase: MJQ72_07550.
UDP-N-acetyl-D-glucosamine + di-trans,poly-cis-Undecaprenyl phosphate => N-Acetyl-alpha-D-glucosaminyl-diphospho-ditrans,octacis-undecaprenol. UDP-N-acetyl-D-glucosamine + di-trans,poly-cis-Undecaprenyl phosphate <=> N-Acetyl-alpha-D-glucosaminyl-diphospho-ditrans,octacis-undecaprenol + UMP (R12859, EC 2.7.8.33). Catalysed by UDP-GlcNAc:undecaprenyl-phosphate/decaprenyl-phosphate GlcNAc-1-phosphate transferase: MJQ72_16810.
